One subsystem of OptFlux repository model recon2, a genome-scale metabolic model of an organism that the file does not name: 1 reaction.

- proton + Nicotinamide adenine dinucleotide - reduced + Flavin adenine dinucleotide oxidized <-> Nicotinamide adenine dinucleotide + FADH2(2-) in the cytoplasm. RE3347, no gene assigned.

Subsystem: Vitamin B2 metabolism